Fischerella-sp-NIES-3754 (paromita98/RECONSTRUCTION-OF-GENOME-SCALE-METABOLIC-MODEL): 4-hydroxybenzoate biosynthesis I (eukaryotes)
Organism: an organism or community that the file does not name
14 reactions and 5 genes.

1. L-Tryptophan:2-oxoglutarate aminotransferase (rxn00483_c0), EC 2.6.1.1, 2.6.1.57, 2.6.1.27
   2-Oxoglutarate + L-Tryptophan <-> L-Glutamate + Indolepyruvate  (cytosol)
   Genes: NZ_AP017305_1_3475754_3476911

2. 5-Hydroxy-L-tryptophan:2-oxoglutarate aminotransferase (rxn01947_c0), EC 2.6.1.1, 2.6.1.57, 2.6.1.27
   2-Oxoglutarate + 5-Hydroxy-L-tryptophan <-> L-Glutamate + 5-Hydroxyindolepyruvate  (cytosol)
   Genes: NZ_AP017305_1_3475754_3476911

3. Indolelactate:NAD+ oxidoreductase (rxn01447_c0), EC 1.1.1.110, 1.1.1.222
   NAD + Indolelactate <-> H+ + NADH + Indolepyruvate  (cytosol)
   Genes: NZ_AP017305_1_2850435_2851367

4. 4-hydroxybenzaldehyde:NAD+ oxidoreductase (rxn00957_c0), EC 1.2.1.28
   H2O + NAD + p-Hydroxybenzaldehyde <-> 2 H+ + NADH + 4-Hydroxybenzoate  (cytosol)
   Genes: NZ_AP017305_1_109127_107763 or NZ_AP017305_1_5547762_5546326 or NZ_AP017305_1_5583304_5581871

5. Phenyllactate:NAD+ oxidoreductase (rxn00997_c0), EC 1.1.1.110, 1.1.1.222
   NAD + PLCT <-> H+ + NADH + Phenylpyruvate  (cytosol)
   Genes: NZ_AP017305_1_2850435_2851367

6. Phenyllactate:NADP+ oxidoreductase (rxn00998_c0), EC 1.1.1.110, 1.1.1.222
   NADP + PLCT <-> H+ + NADPH + Phenylpyruvate  (cytosol)
   Genes: NZ_AP017305_1_2850435_2851367

7. 4-hydroxyphenyllactate:NAD+ oxidoreductase (rxn02392_c0), EC 1.1.1.110, 1.1.1.222
   NAD + HPL <-> H+ + NADH + p-hydroxyphenylpyruvate  (cytosol)
   Genes: NZ_AP017305_1_2850435_2851367

8. (R)-3-(4-hydroxyphenyl)lactate:NAD+ 2-oxidoreductase (rxn02393_c0), EC 1.1.1.110, 1.1.1.222
   NAD + (R)-3-(4-Hydroxyphenyl)lactate <-> H+ + NADH + p-hydroxyphenylpyruvate  (cytosol)
   Genes: NZ_AP017305_1_2850435_2851367

9. 4-Hydroxyphenyllactate:NADP+ oxidoreductase (rxn02394_c0), EC 1.1.1.110, 1.1.1.222
   NADP + HPL <-> H+ + NADPH + p-hydroxyphenylpyruvate  (cytosol)
   Genes: NZ_AP017305_1_2850435_2851367

10. (R)-3-(4-hydroxyphenyl)lactate:NADP+ 2-oxidoreductase (rxn02395_c0), EC 1.1.1.110, 1.1.1.222
   NADP + (R)-3-(4-Hydroxyphenyl)lactate <-> H+ + NADPH + p-hydroxyphenylpyruvate  (cytosol)
   Genes: NZ_AP017305_1_2850435_2851367

11. 3-hydroxybenzaldehyde:NAD+ oxidoreductase (rxn07482_c0), EC 1.2.1.28
   H2O + NAD + 3-Hydroxybenzaldehyde <-> 2 H+ + NADH + 3-Hydroxybenzoate  (cytosol)
   Genes: NZ_AP017305_1_109127_107763 or NZ_AP017305_1_5547762_5546326 or NZ_AP017305_1_5583304_5581871

12. (E)-cinnamoyl-CoA:(R)-phenyllactate CoA-transferase (rxn07603_c0), EC 2.8.3.17
   H+ + PLCT + Cinnamoyl-CoA -> (E)-Cinnamate + (R)-Phenyllactyl-CoA  (cytosol)

13. 3-(aryl)acryloyl-CoA:(R)-3-(aryl)lactate CoA-transferase (rxn43343_c0), EC 2.8.3.17
   Indolelactate + (E)-3-(indol-3-yl)acryloyl-CoA <-> (R)-3-(indol-3-yl)lactoyl-CoA + (2E)-3-(1H-indol-3-yl)prop-2-enoate  (cytosol)

14. 3-(aryl)acryloyl-CoA:(R)-3-(aryl)lactate CoA-transferase (rxn46948_c0), EC 2.8.3.17
   4-Coumaroyl-CoA + (R)-3-(4-Hydroxyphenyl)lactate <-> 4-Coumarate + (2R)-2-hydroxy-3-(4-hydroxyphenyl)propanoyl-CoA  (cytosol)

Genes: NZ_AP017305_1_3475754_3476911, NZ_AP017305_1_109127_107763, NZ_AP017305_1_5547762_5546326, NZ_AP017305_1_5583304_5581871, NZ_AP017305_1_2850435_2851367